Cardiolipin Biosynthesis CL(i-13:0/15:0/17:0/25:0) (SMP0680101)

Organism: Rattus norvegicus
Category: Metabolite Pathway / Metabolic
Propagated by homology from SMP0232677

Description:
Cardiolipin (CL) is an important component of the inner mitochondrial membrane where it constitutes about 20% of the total lipid composition. It is essential for the optimal function of numerous enzymes that are involved in mitochondrial energy metabolism (Wikipedia). Cardiolipin biosynthesis occurs mainly in the mitochondria, but there also exists an alternative synthesis route for CDP-diacylglycerol that takes place in the endoplasmic reticulum. This second route may supplement this pathway. All membrane-localized enzymes are coloured dark green in the image. First, dihydroxyacetone phosphate (or glycerone phosphate) from glycolysis is used by the cytosolic enzyme glycerol-3-phosphate dehydrogenase [NAD(+)] to synthesize sn-glycerol 3-phosphate. Second, the mitochondrial outer membrane enzyme glycerol-3-phosphate acyltransferase esterifies an acyl-group to the sn-1 position of sn-glycerol 3-phosphate to form 1-acyl-sn-glycerol 3-phosphate (lysophosphatidic acid or LPA). Third, the enzyme 1-acyl-sn-glycerol-3-phosphate acyltransferase converts LPA into phosphatidic acid (PA or 1,2-diacyl-sn-glycerol 3-phosphate) by esterifying an acyl-group to the sn-2 position of the glycerol backbone. PA is then transferred to the inner mitochondrial membrane to continue cardiolipin synthesis. Fourth, magnesium-dependent phosphatidate cytidylyltransferase catalyzes the conversion of PA into CDP-diacylglycerol. Fifth, CDP-diacylglycerol--glycerol-3-phosphate 3-phosphatidyltransferase synthesizes phosphatidylglycerophosphate (PGP). Sixth, phosphatidylglycerophosphatase and protein-tyrosine phosphatase dephosphorylates PGP to form phosphatidylglycerol (PG). Last, cardiolipin synthase catalyzes the synthesis of cardiolipin by transferring a phosphatidyl group from a second CDP-diacylglycerol to PG. It requires a divalent metal cation cofactor.

References:
PMID 15057822, PMID 22673903, PMID 15489334, PMID 15632090